Glyoxylate and dicarboxylate metabolism in Janthinobacterium agaricidamnosum NBRC 102515 = DSM 9628
Subsystem of KBase model GCF_000723165.1, a genome-scale metabolic model of Janthinobacterium agaricidamnosum NBRC 102515 = DSM 9628. It holds 14 reactions and 35 genes.
The model file names no subsystems; reactions are grouped by the subsystem or pathway that their identifiers have in BiGG, VMH, KEGG or MetaCyc, so a group may be only a fragment of its pathway.

1. (R)-Glycerate:NAD+ oxidoreductase, EC 1.1.1.60
   NAD + Glycerate <-> NADH + H+ + Tartronate semialdehyde  (cytosol)
   Genes: GJA_RS06820 and GJA_RS01275

2. hydroxypyruvate aldose-ketose-isomerase, EC 5.3.1.22
   Hydroxypyruvate <-> Tartronate semialdehyde  (cytosol)
   Genes: GJA_RS17095

3. (R)-Glycerate:NADP+ oxidoreductase, EC 1.1.1.60
   NADP + Glycerate <-> NADPH + H+ + Tartronate semialdehyde  (cytosol)
   Genes: GJA_RS06820 and GJA_RS01275

4. isocitrate glyoxylate-lyase (succinate-forming), EC 4.1.3.1
   Isocitrate <-> Succinate + Glyoxalate  (cytosol)
   Genes: GJA_RS15090

5. aldehyde dehydrogenase (glyoxylate, NAD)
   H2O + NAD + Glyoxalate <-> NADH + 2 H+ + Oxalate  (cytosol)
   Genes: GJA_RS02380 and GJA_RS10975 and GJA_RS20485 and GJA_RS12860 and GJA_RS08670

6. 4-hydroxy-2-oxoglutarate glyoxylate-lyase (pyruvate-forming), EC 4.1.3.16, 4.1.3.42
   4-Hydroxy-2-oxoglutarate <-> Pyruvate + Glyoxalate  (cytosol)
   Genes: GJA_RS06055

7. (R)-3-Hydroxybutanoyl-CoA:NADP+ oxidoreductase, EC 1.1.1.36
   NADP + (R)-3-Hydroxybutanoyl-CoA <-> NADPH + H+ + Acetoacetyl-CoA  (cytosol)
   Genes: GJA_RS17120 and GJA_RS24000

8. hydrogen-peroxide:hydrogen-peroxide oxidoreductase, EC 1.11.1.21, 1.11.1.6
   2 H2O2 -> 2 H2O + O2  (cytosol)
   Genes: GJA_RS02135 and GJA_RS21395 and GJA_RS09760 and GJA_RS12245 and GJA_RS00730 and GJA_RS02120 and GJA_RS04810

9. 10-Formyltetrahydrofolate amidohydrolase, EC 3.5.1.10
   H2O + 10-Formyltetrahydrofolate -> Formate + H+ + Tetrahydrofolate  (cytosol)
   Genes: GJA_RS06560 and GJA_RS04295

10. Formate:NAD+ oxidoreductase, EC 1.17.1.9, 1.2.1.2
   NAD + Formate -> NADH + CO2  (cytosol)
   Genes: GJA_RS14910 or (GJA_RS09735 and GJA_RS09690 and GJA_RS09685) or (GJA_RS09725 and GJA_RS09700) or (GJA_RS09695 and GJA_RS09730) or GJA_RS01285 or GJA_RS14915

11. L-Glutamate:ferredoxin oxidoreductase (transaminating), EC 1.4.7.1
   2 L-Glutamate + 2 Oxidizedferredoxin <-> 2-Oxoglutarate + L-Glutamine + 2 H+ + 2 Reducedferredoxin  (cytosol)
   Genes: GJA_RS01710

12. 2-Phosphoglycolate phosphohydrolase, EC 3.1.3.18
   H2O + 2-Phosphoglycolate -> Phosphate + Glycolate  (cytosol)
   Genes: GJA_RS24345 and GJA_RS21795

13. Glycolate:oxygen 2-oxidoreductase, EC 1.1.3.15
   O2 + Glycolate -> H2O2 + Glyoxalate  (cytosol)
   Genes: GJA_RS21110

14. glycolaldehyde:NAD+ oxidoreductase, EC 1.2.1.21
   H2O + NAD + Glycolaldehyde -> NADH + 2 H+ + Glycolate  (cytosol)